AGORA2 Stenotrophomonas maltophilia K279a: genome-scale metabolic model of Stenotrophomonas maltophilia K279a (version 2.01)
AGORA2 reconstructs the metabolism of human-associated microbes: drafts from KBase/ModelSEED refined with the DEMETER pipeline (Heinken et al. 2023, PMID 36658342).

The model has 1856 reactions, 1840 metabolites and 1203 genes. Metabolites by compartment: cytosol 1598, extracellular space 121, periplasm 121.

Subsystems (reactions, genes):
- Transport, periplasmatic: 239, 0
- Glycerophospholipid metabolism: 200, 62
- Exchange/demand reaction: 136, 113
- Fatty acid synthesis: 111, 24
- Nucleotide interconversion: 64, 55
- Valine, leucine, and isoleucine metabolism: 51, 56
- Xenobiotics metabolism: 49, 55
- Arginine and proline metabolism: 35, 40
- Folate metabolism: 34, 43
- Methionine and cysteine metabolism: 31, 39
- Fatty acid oxidation: 30, 25
- Cell wall biosynthesis: 30, 31
- Lipopolysaccharide biosynthesis: 30, 21
- Glycolysis/gluconeogenesis: 28, 46
- Flavonoid, isoflavonoid, and polyphenol metabolism: 28, 32
- Citric acid cycle: 25, 28
- Glycine, serine, alanine, and threonine metabolism: 25, 37
- Pyruvate metabolism: 23, 37
- Histidine metabolism: 22, 33
- Reactions with no subsystem: 22, 12
- Tryptophan metabolism: 21, 37
- Terpenoid backbone biosynthesis: 21, 17
- Pentose phosphate pathway: 21, 23
- Miscellaneous: 20, 37
- Peptide metabolism: 19, 7
- NAD metabolism: 19, 27
- Pyrimidine catabolism: 18, 28
- Aminosugar metabolism: 18, 29
- Ubiquinone and other terpenoid-quinone biosynthesis: 17, 9
- Biotin metabolism: 17, 11
- Starch and sucrose metabolism: 17, 21
- Phenylalanine metabolism: 17, 28
- Lysine metabolism: 16, 19
- Vitamin B6 metabolism: 15, 21
- Vitamin B2 metabolism: 15, 19
- Fructose and mannose metabolism: 14, 24
- Propanoate metabolism: 13, 21
- Alanine and aspartate metabolism: 13, 20
- CoA synthesis: 12, 11
- Pentose and glucuronate interconversions: 12, 17
- Purine synthesis: 12, 15
- Beta-alanine metabolism: 11, 17
- Glyoxylate and dicarboxylate metabolism: 11, 22
- Purine catabolism: 11, 18
- Glutathione metabolism: 11, 28
- Vitamin B12 metabolism: 11, 6
- Urea cycle: 11, 15
- Thiamine metabolism: 11, 13
- Glutamate metabolism: 11, 16
- Tyrosine metabolism: 10, 42
- N-glycan degradation: 10, 14
- Pyrimidine synthesis: 9, 18
- Heme synthesis: 9, 10
- Sulfur metabolism: 8, 22
- Drug metabolism: 8, 2
- Inositol phosphate metabolism: 8, 7
- Butanoate metabolism: 7, 14
- Sphingolipid metabolism: 7, 5
- Galactose metabolism: 7, 9
- Aminobenzoate degradation: 5, 13
- Methane metabolism: 5, 5
- Nucleotide sugar metabolism: 5, 11
- Cholesterol metabolism: 5, 9
- O-glycan degradation: 5, 4
- Selenoamino acid metabolism: 5, 9
- Others: 5, 12
- Unassigned: 5, 6
- Nucleotide salvage pathway: 4, 6
- Phenylpropanoid biosynthesis: 4, 2
- Benzoate degradation: 3, 6
- Zeatin biosynthesis: 3, 3
- Fluorobenzoate degradation: 3, 1
- Transport, extracellular: 3, 0
- Steroid metabolism: 3, 7
- Clavulanic acid biosynthesis: 3, 1
- Squalene and cholesterol synthesis: 3, 5
- Bile acid metabolism: 3, 5
- Geraniol degradation: 3, 9
- Fatty acid biosynthesis: 3, 5
- Taurine and hypotaurine metabolism: 3, 4
- ROS detoxification: 3, 18
- Chlorocyclohexane and chlorobenzene degradation: 2, 1
- Toluene degradation: 2, 6
- Carbon fixation pathways in prokaryotes: 2, 12
- Plant polysaccharide degradation: 2, 3
- Atrazine degradation: 2, 2
- Cyanoamino acid metabolism: 2, 4
- Polyketide sugar unit biosynthesis: 2, 2
- Ascorbate and aldarate metabolism: 2, 3
- tRNA Charging: 2, 3
- Tetrahydrobiopterin metabolism: 2, 2
- Limonene and pinene degradation: 2, 2
- Vitamin A metabolism: 2, 7
- Bile acid synthesis: 2, 7
- alpha-Linolenic acid metabolism: 1, 1
- Ether lipid metabolism: 1, 1
- Stilbene, coumarine and lignin synthesis: 1, 2
- C5-branched dibasic acid metabolism: 1, 2
- Caffeine metabolism: 1, 1
- Diphthamide synthesis: 1, 1
- Arachidonic acid metabolism: 1, 7
- Biosynthesis of siderophore group nonribosomal peptides: 1, 3
- Primary amine metabolism: 1, 1
- Naphthalene degradation: 1, 1
- D-Arginine and D-ornithine metabolism: 1, 1
- Oxidative phosphorylation: 1, 3
- Phosphonate and phosphinate metabolism: 1, 1
- Isoquinoline alkaloid biosynthesis: 1, 2
- Carbon fixation in photosynthetic organisms: 1, 1